dTDP-rhamnose synthesis in Escherichia coli K-12
Subsystem of Escherichia_coli_K12_SEED_model (yw595/SEED), a genome-scale metabolic model of Escherichia coli K-12. It holds 4 reactions and 6 genes.

1. dTTP:alpha-D-glucose-1-phosphate thymidylyltransferase (rxn01675), EC 2.7.7.33
   Glucose-1-phosphate + TTP ⇌ PPi + dTDPglucose  (cytosol)
   Genes: (peg.2015) or (peg.3718)

2. dTDPglucose 4,6-hydro-lyase (rxn01997), EC 4.2.1.46
   dTDPglucose → H2O + dTDP-4-oxo-6-deoxy-D-glucose  (cytosol)
   Genes: (peg.2017) or (peg.3717)

3. dTDP-4-dehydro-6-deoxy-D-glucose 3,5-epimerase (rxn02000), EC 5.1.3.13
   dTDP-4-oxo-6-deoxy-D-glucose ⇌ dTDP-4-oxo-L-rhamnose  (cytosol)
   Genes: peg.2014

4. dTDP-6-deoxy-L-mannose:NADP+ 4-oxidoreductase (rxn02003), EC 1.1.1.133
   NADP + dTDP-rhamnose ⇌ NADPH + H+ + dTDP-4-oxo-L-rhamnose  (cytosol)
   Genes: peg.2016